iCW773_uniprot (tibbdc/ecCGL1): Murein Biosynthesis
Organism: Corynebacterium glutamicum ATCC 13032
8 reactions and 6 genes.
The model file names no subsystems; reactions are grouped by the subsystem or pathway that their identifiers have in BiGG, VMH, KEGG or MetaCyc, so a group may be only a fragment of its pathway.

1. murein crosslinking transpeptidase 1A:(A2pm->D-ala) (MCTP1App)
   two linked disacharide pentapeptide murein units (uncrosslinked, middle of chain) → D-Alanine + Two disacharide linked murein units, pentapeptide crosslinked tetrapeptide (A2pm->D-ala) (middle of chain)  (cytosol)
   Genes: cg3313

2. murein crosslinking transpeptidase 1B:(A2pm->A2pm) (MCTP1Bpp)
   two linked disacharide pentapeptide murein units (uncrosslinked, middle of chain) → D-Alanyl-D-alanine + Two disacharide linked murein units, pentapeptide corsslinked tripeptide (A2pm->A2pm) (middle of chain)  (cytosol)
   Genes: cg3313

3. murein crosslinking transpeptidase 1A:(A2pm->D-ala) (MCTP2App)
   Three linked disacharide pentapeptide murein units (uncrosslinked, middle of chain) → 2 D-Alanine + Three disacharide linked murein units (pentapeptide crosslinked tetrapeptide (A2pm->D-ala) tetrapeptide corsslinked tetrapeptide (A2pm->D-ala)) (middle of chain)  (cytosol)
   Genes: cg3313

4. murein D,D-carboxypeptidase (murein5p5p) (MDDCP3pp), EC 3.4.16.4
   H2O + two linked disacharide pentapeptide murein units (uncrosslinked, middle of chain) → D-Alanine + two linked disacharide pentapeptide and tetrapeptide murein units (uncrosslinked, middle of chain)  (cytosol)
   Genes: cg0782 and cg2987

5. murein D,D-carboxypeptidase (murein5p4p) (MDDCP4pp), EC 3.4.16.4
   H2O + two linked disacharide pentapeptide and tetrapeptide murein units (uncrosslinked, middle of chain) → D-Alanine + two linked disacharide tetrapeptide murein units (uncrosslinked, middle of chain)  (cytosol)
   Genes: cg0782 and cg2987

6. murein D,D-carboxypeptidase (murein5p3p) (MDDCP5pp), EC 3.4.16.4
   H2O + two linked disacharide pentapeptide and tripeptide murein units (uncrosslinked, middle of chain) → D-Alanine + two linked disacharide tetrapeptide and tripeptide murein units (uncrosslinked, middle of chain)  (cytosol)
   Genes: cg0782 and cg2987

7. murein polymerizing transglycosylase (MPTG)
   2 Undecaprenyl-diphospho-N-acetylmuramoyl-(N-acetylglucosamine)-L-ala-D-glu-meso-2,6-diaminopimeloyl-D-ala-D-ala [cytosol] → 2 H+ [cytosol] + two linked disacharide pentapeptide murein units (uncrosslinked, middle of chain) [extracellular space] + 2 Undecaprenyl diphosphate [cytosol]
   Genes: cg3313 or cg0394 or cg0396 or cg0419

8. murein polymerizing transglycosylase 2 (three linked units) (MPTG2)
   two linked disacharide pentapeptide murein units (uncrosslinked, middle of chain) [extracellular space] + Undecaprenyl-diphospho-N-acetylmuramoyl-(N-acetylglucosamine)-L-ala-D-glu-meso-2,6-diaminopimeloyl-D-ala-D-ala [cytosol] → H+ [cytosol] + Three linked disacharide pentapeptide murein units (uncrosslinked, middle of chain) [extracellular space] + Undecaprenyl diphosphate [cytosol]
   Genes: cg3313 or cg0394 or cg0396 or cg0419